A KEGG organism pathway
Organism: Pseudonocardia sp. EC080619-01 (Prokaryotes > Bacteria > Actinomycetota > Pseudonocardia) (part 8 of 10)
The steps and any description are KEGG's general ones. This genome's genes are matched to them by orthology.

## Further reactions
  dGTP <=> Deoxyguanosine. dGTP + H2O <=> Deoxyguanosine + Triphosphate (R01856, EC 3.1.5.1). Catalysed by dGTPase: AD017_21690.
  Deoxyguanosine <=> dGMP. dGMP + H2O <=> Deoxyguanosine + Orthophosphate (R01968, EC 3.1.3.5). Catalysed by 5'-nucleotidase: AD017_07245; 5'-nucleotidase: AD017_19970; 5'/3'-nucleotidase: AD017_14860.
  Deoxyguanosine <=> Guanine. Deoxyguanosine + Orthophosphate <=> Guanine + 2-Deoxy-D-ribose 1-phosphate (R01969, EC 2.4.2.1). Catalysed by purine-nucleoside phosphorylase: AD017_17890.
  Tetrahydrofolate <=> 10-Formyltetrahydrofolate. 10-Formyltetrahydrofolate + H2O <=> Formate + Tetrahydrofolate (R00944, EC 3.5.1.10). Catalysed by formyltetrahydrofolate deformylase: purU (AD017_07280), AD017_10620.
  Folinic acid <=> 5,10-Methenyltetrahydrofolate. ATP + Folinic acid + H+ <=> ADP + Orthophosphate + 5,10-Methenyltetrahydrofolate (R02301, EC 6.3.3.2). Catalysed by 5-formyltetrahydrofolate cyclo-ligase: AD017_09905, AD017_23550.
  Tetrahydrofolate <=> 10-Formyltetrahydrofolate. L-Methionyl-tRNA + 10-Formyltetrahydrofolate <=> Tetrahydrofolate + N-Formylmethionyl-tRNA (R03940, EC 2.1.2.9). Catalysed by methionyl-tRNA formyltransferase: AD017_24710.
  Tetrahydrofolate <=> 5,10-Methenyltetrahydrofolate. 5'-Phosphoribosylglycinamide + 5,10-Methenyltetrahydrofolate + H2O <=> 5'-Phosphoribosyl-N-formylglycinamide + Tetrahydrofolate (R04326, EC 2.1.2.2). Catalysed by phosphoribosylglycinamide formyltransferase 1: AD017_17700.
  L-Methionine <=> Methanethiol. O-Acetyl-L-homoserine + Methanethiol <=> L-Methionine + Acetate (R00651, EC 2.5.1.49). Catalysed by O-acetylhomoserine (thiol)-lyase: AD017_02470, AD017_05530.
  Methanethiol <=> Hydrogen sulfide. Methanethiol + Oxygen + H2O <=> Hydrogen sulfide + Formaldehyde + Hydrogen peroxide (R01851, EC 1.8.3.4). Catalysed by methanethiol oxidase: AD017_19445.
  Thiosulfate <=> Sulfite. Thiosulfate + Cyanide ion <=> Sulfite + Thiocyanate (R01931, EC 2.8.1.1). Catalysed by thiosulfate/3-mercaptopyruvate sulfurtransferase: AD017_03110, AD017_11205, AD017_17945, AD017_31410, AD017_31460.
  Adenylyl sulfate <=> P1,P4-Bis(5'-adenosyl)tetraphosphate. Adenylyl sulfate + ATP <=> Sulfate + P1,P4-Bis(5'-adenosyl)tetraphosphate (R01618, EC 2.7.7.53). Catalysed by ATP adenylyltransferase: AD017_24245.
  AMP <=> Adenine. AMP + H2O <=> Adenine + D-Ribose 5-phosphate (R00182, EC 3.2.2.4). Catalysed by AMP nucleosidase: AD017_01870.
  AMP <=> Adenosine. ATP + Adenosine <=> ADP + AMP (R00185, EC 2.7.1.20). Catalysed by adenosine kinase: AD017_22790.
  Adenosine <=> Adenine. Adenosine + Orthophosphate <=> Adenine + alpha-D-Ribose 1-phosphate (R01561, EC 2.4.2.1). Catalysed by purine-nucleoside phosphorylase: AD017_17890; purine-nucleoside/S-methyl-5'-thioadenosine phosphorylase / adenosine deaminase: AD017_02770.
  AMP <=> Adenine. AMP + Diphosphate <=> Adenine + 5-Phospho-alpha-D-ribose 1-diphosphate (R00190, EC 2.4.2.7). Catalysed by adenine phosphoribosyltransferase: AD017_24435.
  P1,P4-Bis(5'-adenosyl)tetraphosphate <=> ADP. ADP + ATP <=> Orthophosphate + P1,P4-Bis(5'-adenosyl)tetraphosphate (R00126, EC 2.7.7.53). Catalysed by ATP adenylyltransferase: AD017_24245.
  ATP <=> 3',5'-Cyclic AMP. ATP <=> 3',5'-Cyclic AMP + Diphosphate (R00089, EC 4.6.1.1). Catalysed by adenylate cyclase: AD017_14690, AD017_24960.
  3',5'-Cyclic AMP <=> AMP. 3',5'-Cyclic AMP + H2O <=> AMP (R00191, EC 3.1.4.53). Catalysed by 3',5'-cyclic-AMP phosphodiesterase: AD017_01360.
  dATP <=> dADP. dATP + Pyruvate <=> dADP + Phosphoenolpyruvate (R01138, EC 2.7.1.40). Catalysed by pyruvate kinase: AD017_02490.
  dADP <=> dAMP. ATP + dAMP <=> ADP + dADP (R01547, EC 2.7.4.3). Catalysed by adenylate kinase: AD017_17315.
  dAMP <=> Deoxyadenosine. dAMP + H2O <=> Deoxyadenosine + Orthophosphate (R02088, EC 3.1.3.5). Catalysed by 5'-nucleotidase: AD017_07245; 5'-nucleotidase: AD017_19970; 5'/3'-nucleotidase: AD017_14860.
  Deoxyadenosine <=> Deoxyinosine. Deoxyadenosine + H2O <=> Deoxyinosine + Ammonia (R02556, EC 3.5.4.4). Catalysed by adenosine deaminase: AD017_17855.
  Deoxyadenosine <=> Adenine. Deoxyadenosine + Orthophosphate <=> Adenine + 2-Deoxy-D-ribose 1-phosphate (R02557, EC 2.4.2.1). Catalysed by purine-nucleoside phosphorylase: AD017_17890.
  Dimethyl sulfone <=> Methanesulfonic acid. Dimethyl sulfone + 2 Reduced FMN + 2 Oxygen <=> Methanesulfonic acid + Formaldehyde + 2 FMN + 2 H2O (R10203, EC 1.14.14.35). Catalysed by dimethylsulfone monooxygenase: AD017_06915.
  Methanesulfonic acid <=> Sulfite. Methanesulfonic acid + Reduced FMN + Oxygen <=> FMN + Sulfite + H2O + Formaldehyde (R10206, EC 1.14.14.34, 1.14.14.5). Catalysed by FMN reductase: AD017_01935, AD017_16085, AD017_22935; alkanesulfonate monooxygenase: AD017_21970, AD017_22115, AD017_22140, AD017_30510, AD017_31420.
  Cob(I)yrinate a,c diamide <=> Adenosyl cobyrinate a,c diamide. Cob(I)yrinate a,c diamide + ATP <=> Adenosyl cobyrinate a,c diamide + Triphosphate (R05220, EC 2.5.1.17). Catalysed by cob(I)alamin adenosyltransferase: AD017_18780; cob(I)alamin adenosyltransferase: AD017_22500.
  1-(5'-Phosphoribosyl)-5-amino-4-imidazolecarboxamide <=> 5-Amino-4-imidazolecarboxyamide. 1-(5'-Phosphoribosyl)-5-amino-4-imidazolecarboxamide + Diphosphate <=> 5-Amino-4-imidazolecarboxyamide + 5-Phospho-alpha-D-ribose 1-diphosphate (R04378, EC 2.4.2.7). Catalysed by adenine phosphoribosyltransferase: AD017_24435.
  Inosine <=> Hypoxanthine. Inosine + H2O <=> Hypoxanthine + D-Ribose (R01770, EC 3.2.2.2). Catalysed by inosine/uridine nucleosidase: rihB (AD017_02935).
  Hypoxanthine <=> Adenine. Adenine + H2O <=> Hypoxanthine + Ammonia (R01244, EC 3.5.4.2). Catalysed by adenine deaminase: AD017_14170.
  Hypoxanthine <=> Deoxyinosine. Deoxyinosine + Orthophosphate <=> Hypoxanthine + 2-Deoxy-D-ribose 1-phosphate (R02748, EC 2.4.2.1). Catalysed by purine-nucleoside phosphorylase: AD017_17890.
  IMP <=> Hypoxanthine. IMP + Diphosphate <=> Hypoxanthine + 5-Phospho-alpha-D-ribose 1-diphosphate (R01132, EC 2.4.2.8). Catalysed by hypoxanthine phosphoribosyltransferase: AD017_14910.
  IMP <=> GMP. IMP + Ammonia + NADP+ <=> GMP + NADPH + H+ (R01134, EC 1.7.1.7). Catalysed by GMP reductase: AD017_09385.
  Dimethylallyl diphosphate <=> tRNA containing 6-isopentenyladenosine. Dimethylallyl diphosphate + tRNA adenine <=> Diphosphate + tRNA containing 6-isopentenyladenosine (R01122, EC 2.5.1.75). Catalysed by tRNA dimethylallyltransferase: AD017_05075.
  3-Methyl-2-oxobutanoic acid <=> L-Valine. L-Valine + H2O + NAD+ <=> 3-Methyl-2-oxobutanoic acid + Ammonia + NADH + H+ (R01434, EC 1.4.1.9). Catalysed by leucine dehydrogenase: AD017_15405.
  3-Methyl-2-oxobutanoic acid <=> [Dihydrolipoyllysine-residue (2-methylpropanoyl)transferase] S-(2-methylpropanoyl)dihydrolipoyllysine. 3-Methyl-2-oxobutanoic acid + Enzyme N6-(lipoyl)lysine <=> [Dihydrolipoyllysine-residue (2-methylpropanoyl)transferase] S-(2-methylpropanoyl)dihydrolipoyllysine + CO2 (R01701, EC 1.2.4.4). Catalysed by 2-oxoisovalerate dehydrogenase E1 component subunit alpha: AD017_13760; 2-oxoisovalerate dehydrogenase E1 component subunit beta: AD017_13765.
  2-Oxobutanoate <=> 2-(alpha-Hydroxypropyl)thiamine diphosphate. 2-Oxobutanoate + Thiamin diphosphate <=> 2-(alpha-Hydroxypropyl)thiamine diphosphate + CO2 (R10996, EC 1.2.4.4). Catalysed by 2-oxoisovalerate dehydrogenase E1 component subunit alpha: AD017_13760; 2-oxoisovalerate dehydrogenase E1 component subunit beta: AD017_13765.
  2-(alpha-Hydroxypropyl)thiamine diphosphate <=> Enzyme N6-(S-propyldihydrolipoyl)lysine. 2-(alpha-Hydroxypropyl)thiamine diphosphate + Enzyme N6-(lipoyl)lysine <=> Enzyme N6-(S-propyldihydrolipoyl)lysine + Thiamin diphosphate (R10997, EC 1.2.4.4). Catalysed by 2-oxoisovalerate dehydrogenase E1 component subunit alpha: AD017_13760; 2-oxoisovalerate dehydrogenase E1 component subunit beta: AD017_13765.
  (S)-3-Methyl-2-oxopentanoic acid <=> L-Isoleucine. L-Isoleucine + NAD+ + H2O <=> (S)-3-Methyl-2-oxopentanoic acid + Ammonia + NADH + H+ (R02196, EC 1.4.1.9). Catalysed by leucine dehydrogenase: AD017_15405.
  (S)-3-Methyl-2-oxopentanoic acid <=> [Dihydrolipoyllysine-residue (2-methylpropanoyl)transferase] S-(2-methylbutanoyl)dihydrolipoyllysine. (S)-3-Methyl-2-oxopentanoic acid + Enzyme N6-(lipoyl)lysine <=> [Dihydrolipoyllysine-residue (2-methylpropanoyl)transferase] S-(2-methylbutanoyl)dihydrolipoyllysine + CO2 (R04225, EC 1.2.4.4). Catalysed by 2-oxoisovalerate dehydrogenase E1 component subunit alpha: AD017_13760; 2-oxoisovalerate dehydrogenase E1 component subunit beta: AD017_13765.
  (S)-2-Methylbutanoyl-CoA <=> [Dihydrolipoyllysine-residue (2-methylpropanoyl)transferase] S-(2-methylbutanoyl)dihydrolipoyllysine. (S)-2-Methylbutanoyl-CoA + Enzyme N6-(dihydrolipoyl)lysine <=> CoA + [Dihydrolipoyllysine-residue (2-methylpropanoyl)transferase] S-(2-methylbutanoyl)dihydrolipoyllysine (R03174, EC 2.3.1.168). Catalysed by 2-oxoisovalerate dehydrogenase E2 component (dihydrolipoyl transacylase): AD017_13770.
  D-Fructose <=> D-Fructose 6-phosphate. ATP + D-Fructose <=> ADP + D-Fructose 6-phosphate (R00760, EC 2.7.1.4). Catalysed by fructokinase: AD017_06320.
  D-Fructose 1-phosphate <=> Glycerone phosphate. D-Fructose 1-phosphate <=> Glycerone phosphate + D-Glyceraldehyde (R02568, EC 4.1.2.13). Catalysed by fructose-bisphosphate aldolase, class I: AD017_00465; fructose-bisphosphate aldolase, class II: AD017_14220.
  D-Fructose 1-phosphate <=> D-Fructose 1,6-bisphosphate. ATP + D-Fructose 1-phosphate <=> ADP + D-Fructose 1,6-bisphosphate (R13203, EC 2.7.1.56). Catalysed by 1-phosphofructokinase: AD017_14775.
  D-Fructose <=> D-Fructose 1-phosphate. Protein N(pi)-phospho-L-histidine + D-Fructose <=> Protein histidine + D-Fructose 1-phosphate (R03232, EC 2.7.1.202). Catalysed by fructose PTS system EIIA component: AD017_14770; fructose PTS system EIIBC or EIIC component: AD017_14765.
  alpha-D-Glucose <=> beta-D-Glucose (R01602, EC 5.1.3.3). Catalysed by aldose 1-epimerase: AD017_28225.
  beta-D-Glucose <=> beta-D-Glucose 6-phosphate. ATP + beta-D-Glucose <=> ADP + beta-D-Glucose 6-phosphate (R01600, EC 2.7.1.2). Catalysed by glucokinase: AD017_02965, AD017_03915.
  beta-D-Glucose <=> beta-D-Glucose 6-phosphate. Polyphosphate + beta-D-Glucose <=> Polyphosphate + beta-D-Glucose 6-phosphate (R02187, EC 2.7.1.63). Catalysed by polyphosphate glucokinase: AD017_28150.
  alpha-D-Glucose 6-phosphate <=> alpha-D-Glucose. Protein N(pi)-phospho-L-histidine + D-Glucose <=> Protein histidine + alpha-D-Glucose 6-phosphate (R02738, EC 2.7.1.199). Catalysed by sugar PTS system EIIA component: AD017_11940.
  CTP <=> CMP. CTP + H2O <=> CMP + Diphosphate (R00515, EC 3.6.1.-). Catalysed by nucleoside triphosphate pyrophosphatase: AD017_17955.
  CMP <=> Cytidine. CMP + H2O <=> Cytidine + Orthophosphate (R00511, EC 3.1.3.5). Catalysed by 5'-nucleotidase: AD017_07245; 5'-nucleotidase: AD017_19970; 5'/3'-nucleotidase: AD017_14860.
  Cytidine <=> Uridine. Cytidine + H2O <=> Uridine + Ammonia (R01878, EC 3.5.4.5). Catalysed by cytidine deaminase: AD017_17830.
  Uridine <=> Uracil. Uridine + H2O <=> Uracil + D-Ribose (R01080, EC 3.2.2.3). Catalysed by inosine/uridine nucleosidase: rihB.
  Uracil <=> Pseudouridine 5'-phosphate. Uracil + D-Ribose 5-phosphate <=> Pseudouridine 5'-phosphate + H2O (R01055, EC 4.2.1.70). Catalysed by pseudouridylate synthase: AD017_01940.
  CDP <=> CMP. ATP + CMP <=> ADP + CDP (R00512, EC 2.7.4.25). Catalysed by CMP/dCMP kinase: AD017_00935.
  dCTP <=> dUTP. dCTP + H2O <=> dUTP + Ammonia (R02325, EC 3.5.4.13). Catalysed by dCTP deaminase: AD017_14005.
  dUDP <=> dUMP. ATP + dUMP <=> ADP + dUDP (R02098, EC 2.7.4.9). Catalysed by dTMP kinase: AD017_14355, AD017_18235.
  D-Proline <=> 1-Pyrroline-2-carboxylate. D-Proline + Oxygen <=> 1-Pyrroline-2-carboxylate + Hydrogen peroxide (R02894, EC 1.4.3.3). Catalysed by D-amino-acid oxidase: AD017_16400.
  Cadaverine <=> 5-Aminopentanal. Cadaverine + H2O + Oxygen <=> 5-Aminopentanal + Ammonia + Hydrogen peroxide (R06740, EC 1.4.3.21). Catalysed by primary-amine oxidase: AD017_03640, AD017_23635.
  L-Serine <=> Dehydroalanine. L-Serine <=> Dehydroalanine + H2O (R00590, EC 4.3.1.17). Catalysed by L-serine dehydratase: AD017_07350.
  L-Serine <=> L-Cysteine. L-Serine + Hydrogen sulfide <=> L-Cysteine + H2O (R00891, EC 4.2.1.22). Catalysed by cystathionine beta-synthase: AD017_09460, AD017_24075.
  L-Serine <=> 5,10-Methylenetetrahydromethanopterin. L-Serine + 5,6,7,8-Tetrahydromethanopterin <=> 5,10-Methylenetetrahydromethanopterin + Glycine + H2O (R09099, EC 2.1.2.1). Catalysed by glycine hydroxymethyltransferase: AD017_07325, AD017_18720.
  D-Glycerate <=> 2-Hydroxy-3-oxopropanoate. D-Glycerate + NAD+ <=> 2-Hydroxy-3-oxopropanoate + NADH + H+ (R01745, EC 1.1.1.60). Catalysed by 2-hydroxy-3-oxopropionate reductase: AD017_25190.
  D-Glycerate <=> 2-Hydroxy-3-oxopropanoate. D-Glycerate + NADP+ <=> 2-Hydroxy-3-oxopropanoate + NADPH + H+ (R01747, EC 1.1.1.60). Catalysed by 2-hydroxy-3-oxopropionate reductase: AD017_25190.
  Chitobiose <=> N-Acetyl-D-glucosamine. Chitobiose + H2O <=> 2 N-Acetyl-D-glucosamine (R00022, EC 3.2.1.52). Catalysed by beta-N-acetylhexosaminidase: AD017_07000.
  Uroporphyrinogen I <=> Coproporphyrinogen I. Uroporphyrinogen I <=> Coproporphyrinogen I + 4 CO2 (R04972, EC 4.1.1.37). Catalysed by uroporphyrinogen decarboxylase: AD017_02300.
  Protoporphyrin <=> Magnesium protoporphyrin. ATP + Protoporphyrin + Magnesium cation + H2O <=> ADP + Orthophosphate + Magnesium protoporphyrin + 2 H+ (R03877, EC 6.6.1.1). Catalysed by magnesium chelatase subunit D: AD017_22495; magnesium chelatase subunit I: AD017_26400.
  Heme <=> Heme O. Heme + H2O + trans,trans-Farnesyl diphosphate <=> Heme O + Diphosphate (R07411, EC 2.5.1.141). Catalysed by heme o synthase: AD017_24860.
  Heme O <=> Heme A. Heme O + H2O + 2 Acceptor <=> Heme A + 2 Reduced acceptor (R07412, EC 1.17.99.9). Catalysed by heme a synthase: AD017_24895.
  Heme <=> Biliverdin. Heme + 6 Reduced ferredoxin + 3 Oxygen + 6 H+ <=> Biliverdin + Fe2+ + CO + 6 Oxidized ferredoxin + 3 H2O (R11579, EC 1.14.15.20). Catalysed by heme oxygenase (biliverdin-producing, ferredoxin): AD017_23615.
  Hydroxyproline <=> L-1-Pyrroline-3-hydroxy-5-carboxylate. Hydroxyproline + NAD+ <=> L-1-Pyrroline-3-hydroxy-5-carboxylate + NADH + H+ (R03291, EC 1.5.1.2). Catalysed by pyrroline-5-carboxylate reductase: AD017_16475.
  Hydroxyproline <=> L-1-Pyrroline-3-hydroxy-5-carboxylate. Hydroxyproline + NADP+ <=> L-1-Pyrroline-3-hydroxy-5-carboxylate + NADPH + H+ (R03293, EC 1.5.1.2). Catalysed by pyrroline-5-carboxylate reductase: AD017_16475.
  L-Proline <=> D-Proline (R01255, EC 5.1.1.4). Catalysed by proline racemase: AD017_31375.
  alpha-D-Ribose 1-phosphate <=> D-Ribose 5-phosphate (R01057, EC 5.4.2.2). Catalysed by phosphoglucomutase: AD017_28145.
  UMP <=> UTP. UTP + H2O <=> UMP + Diphosphate (R00662, EC 3.6.1.-). Catalysed by nucleoside triphosphate pyrophosphatase: AD017_17955.
  UMP <=> Uridine. UMP + H2O <=> Uridine + Orthophosphate (R00963, EC 3.1.3.5). Catalysed by 5'-nucleotidase: AD017_07245; 5'-nucleotidase: AD017_19970; 5'/3'-nucleotidase: AD017_14860.
  UMP <=> Uracil. UMP + Diphosphate <=> Uracil + 5-Phospho-alpha-D-ribose 1-diphosphate (R00966, EC 2.4.2.9). Catalysed by uracil phosphoribosyltransferase: AD017_17870; pyrimidine operon attenuation protein / uracil phosphoribosyltransferase: AD017_24640.
  Thiamin diphosphate <=> Thiamin monophosphate. Thiamin diphosphate + H2O <=> Thiamin monophosphate + Orthophosphate (R00615, EC 3.6.1.-). Catalysed by ribosome biogenesis GTPase / thiamine phosphate phosphatase: AD017_18360.
  Thiamin diphosphate <=> Thiamin triphosphate. Thiamin diphosphate + ADP <=> Thiamin triphosphate + AMP (R11319, EC 2.7.4.3). Catalysed by adenylate kinase: AD017_17315.
  Inositol 1-phosphate <=> myo-Inositol. Inositol 1-phosphate + H2O <=> myo-Inositol + Orthophosphate (R01185, EC 3.1.3.25). Catalysed by myo-inositol-1(or 4)-monophosphatase: AD017_01425, AD017_16705.
  myo-Inositol <=> 2,4,6/3,5-Pentahydroxycyclohexanone. myo-Inositol + NAD+ <=> 2,4,6/3,5-Pentahydroxycyclohexanone + NADH + H+ (R01183, EC 1.1.1.18). Catalysed by myo-inositol 2-dehydrogenase / D-chiro-inositol 1-dehydrogenase: AD017_26020, AD017_26085.
  2,4,6/3,5-Pentahydroxycyclohexanone <=> 3D-3,5/4-Trihydroxycyclohexane-1,2-dione. 2,4,6/3,5-Pentahydroxycyclohexanone <=> 3D-3,5/4-Trihydroxycyclohexane-1,2-dione + H2O (R02782, EC 4.2.1.44). Catalysed by inosose dehydratase: AD017_26015, AD017_26080.
  3D-3,5/4-Trihydroxycyclohexane-1,2-dione <=> 5-Deoxy-D-glucuronate. 3D-3,5/4-Trihydroxycyclohexane-1,2-dione + H2O <=> 5-Deoxy-D-glucuronate (R08603, EC 3.7.1.22). Catalysed by 3D-(3,5/4)-trihydroxycyclohexane-1,2-dione acylhydrolase (decyclizing): AD017_25990.
  5-Deoxy-D-glucuronate <=> 2-Deoxy-5-keto-D-gluconic acid (R08503, EC 5.3.1.30). Catalysed by 5-deoxy-glucuronate isomerase: AD017_25995.
  1-Phosphatidyl-D-myo-inositol <=> Phosphatidyl-myo-inositol monomannoside. GDP-D-mannose + 1-Phosphatidyl-D-myo-inositol <=> GDP + Phosphatidyl-myo-inositol monomannoside (R12038, EC 2.4.1.345). Catalysed by phosphatidyl-myo-inositol alpha-mannosyltransferase: AD017_24260.
  Triacylated phosphatidyl-myo-inositol monomannoside <=> Triacylated phosphatidyl-myo-inositol dimannoside. GDP-D-mannose + Triacylated phosphatidyl-myo-inositol monomannoside <=> GDP + Triacylated phosphatidyl-myo-inositol dimannoside (R12041, EC 2.4.1.346). Catalysed by phosphatidyl-myo-inositol dimannoside synthase: AD017_22675.
  Phosphatidyl-myo-inositol monomannoside <=> Phosphatidyl-myo-inositol dimannoside. GDP-D-mannose + Phosphatidyl-myo-inositol monomannoside <=> GDP + Phosphatidyl-myo-inositol dimannoside (R12040, EC 2.4.1.346). Catalysed by phosphatidyl-myo-inositol dimannoside synthase: AD017_22675.
  Menaquinone <=> Menaquinol. Menaquinone + H+ + NADH <=> Menaquinol + NAD+ (R02964, EC 1.6.5.2). Catalysed by NAD(P)H dehydrogenase (quinone): AD017_10280, AD017_26410.
  4-Hydroxybenzoate <=> 4-Hydroxybenzaldehyde. 4-Hydroxybenzaldehyde + NAD+ + H2O <=> 4-Hydroxybenzoate + NADH + H+ (R01293, EC 1.2.1.28). Catalysed by benzaldehyde dehydrogenase (NAD): AD017_25690.
  4-Hydroxybenzoate <=> 3,4-Dihydroxybenzoate. 4-Hydroxybenzoate + Oxygen + NADPH + H+ <=> 3,4-Dihydroxybenzoate + NADP+ + H2O (R01298, EC 1.14.13.2). Catalysed by p-hydroxybenzoate 3-monooxygenase: AD017_07045.
  2-Polyprenyl-6-methoxy-1,4-benzoquinone <=> 2-Polyprenyl-3-methyl-6-methoxy-1,4-benzoquinone. 2-Polyprenyl-6-methoxy-1,4-benzoquinone + S-Adenosyl-L-methionine <=> 2-Polyprenyl-3-methyl-6-methoxy-1,4-benzoquinone + S-Adenosyl-L-homocysteine (R08774). Catalysed by demethylmenaquinone methyltransferase / 2-methoxy-6-polyprenyl-1,4-benzoquinol methylase: AD017_16720.
  Links Ubiquinol and Ubiquinone. 2 Ubiquinol + Oxygen + 4 H+ <=> 2 Ubiquinone + 2 H2O + 4 H+ (R11325, EC 7.1.1.7). Catalysed by cytochrome bd ubiquinol oxidase subunit I: AD017_20820, AD017_28060; cytochrome bd ubiquinol oxidase subunit II: AD017_20815, AD017_28065.
  meso-2,6-Diaminoheptanedioate <=> UDP-N-acetylmuramoyl-L-alanyl-gamma-D-glutamyl-meso-2,6-diaminopimelate. ATP + UDP-N-acetylmuramoyl-L-alanyl-D-glutamate + meso-2,6-Diaminoheptanedioate <=> ADP + Orthophosphate + UDP-N-acetylmuramoyl-L-alanyl-gamma-D-glutamyl-meso-2,6-diaminopimelate (R02788, EC 6.3.2.13). Catalysed by UDP-N-acetylmuramoyl-L-alanyl-D-glutamate--2,6-diaminopimelate ligase: AD017_02815.
  UDP-N-acetylmuramoyl-L-alanyl-gamma-D-glutamyl-meso-2,6-diaminopimelate <=> UDP-N-acetylmuramoyl-L-alanyl-D-glutamyl-6-carboxy-L-lysyl-D-alanyl-D-alanine. ATP + UDP-N-acetylmuramoyl-L-alanyl-gamma-D-glutamyl-meso-2,6-diaminopimelate + D-Alanyl-D-alanine <=> ADP + Orthophosphate + UDP-N-acetylmuramoyl-L-alanyl-D-glutamyl-6-carboxy-L-lysyl-D-alanyl-D-alanine (R04617, EC 6.3.2.10). Catalysed by UDP-N-acetylmuramoyl-tripeptide--D-alanyl-D-alanine ligase: AD017_02810.
  UDP-N-acetylmuramoyl-L-alanyl-D-glutamyl-6-carboxy-L-lysyl-D-alanyl-D-alanine <=> Undecaprenyl-diphospho-N-acetylmuramoyl-L-alanyl-D-glutamyl-meso-2,6-diaminopimeloyl-D-alanyl-D-alanine. UDP-N-acetylmuramoyl-L-alanyl-D-glutamyl-6-carboxy-L-lysyl-D-alanyl-D-alanine + di-trans,poly-cis-Undecaprenyl phosphate <=> UMP + Undecaprenyl-diphospho-N-acetylmuramoyl-L-alanyl-D-glutamyl-meso-2,6-diaminopimeloyl-D-alanyl-D-alanine (R05630, EC 2.7.8.13). Catalysed by phospho-N-acetylmuramoyl-pentapeptide-transferase: AD017_02805.
  Undecaprenyl-diphospho-N-acetylmuramoyl-L-alanyl-D-glutamyl-meso-2,6-diaminopimeloyl-D-alanyl-D-alanine <=> Undecaprenyl-diphospho-N-acetylmuramoyl-(N-acetylglucosamine)-L-alanyl-D-glutamyl-meso-2,6-diaminopimeloyl-D-alanyl-D-alanine. Undecaprenyl-diphospho-N-acetylmuramoyl-L-alanyl-D-glutamyl-meso-2,6-diaminopimeloyl-D-alanyl-D-alanine + UDP-N-acetyl-alpha-D-glucosamine <=> Undecaprenyl-diphospho-N-acetylmuramoyl-(N-acetylglucosamine)-L-alanyl-D-glutamyl-meso-2,6-diaminopimeloyl-D-alanyl-D-alanine + UDP (R05032, EC 2.4.1.227). Catalysed by UDP-N-acetylglucosamine--N-acetylmuramyl-(pentapeptide) pyrophosphoryl-undecaprenol N-acetylglucosamine transferase: AD017_02790.
  Sucrose <=> D-Glucose + D-Fructose. Sucrose + H2O <=> D-Fructose + D-Glucose (R00801, EC 3.2.1.20). Catalysed by alpha-glucosidase: AD017_07520.
  UDP-glucose <=> alpha,alpha'-Trehalose 6-phosphate. UDP-glucose + alpha-D-Glucose 6-phosphate <=> UDP + alpha,alpha'-Trehalose 6-phosphate (R02737, EC 2.4.1.15). Catalysed by trehalose 6-phosphate synthase: AD017_15125.
  alpha,alpha'-Trehalose 6-phosphate <=> alpha,alpha-Trehalose. alpha,alpha'-Trehalose 6-phosphate + H2O <=> alpha,alpha-Trehalose + Orthophosphate (R02778, EC 3.1.3.12). Catalysed by trehalose 6-phosphate phosphatase: AD017_15120.
  Cellobiose <=> D-Glucose. Cellobiose + H2O <=> 2 D-Glucose (R00306, EC 3.2.1.21). Catalysed by beta-glucosidase: AD017_21835.
  Cellodextrin <=> Cellobiose. Cellodextrin + (n-2) H2O <=> (n-2) D-Glucose + Cellobiose (R02887, EC 3.2.1.21). Catalysed by beta-glucosidase: AD017_21835.
  beta-D-Glucoside <=> D-Glucose. beta-D-Glucoside + H2O <=> D-Glucose + ROH (R03527, EC 3.2.1.21). Catalysed by beta-glucosidase: AD017_21835.
  D-Glucuronolactone <=> D-Glucarate. D-Glucuronolactone + NAD+ + 2 H2O <=> D-Glucarate + NADH + H+ (R02957, EC 1.2.1.3). Catalysed by aldehyde dehydrogenase (NAD+): AD017_07990, AD017_08060, AD017_11970, AD017_19910, AD017_20345, AD017_26875, AD017_27485, AD017_28395, AD017_30300.
  5-Dehydro-4-deoxy-D-glucarate <=> 2,5-Dioxopentanoate. 5-Dehydro-4-deoxy-D-glucarate <=> 2,5-Dioxopentanoate + H2O + CO2 (R02279, EC 4.2.1.41). Catalysed by 5-dehydro-4-deoxyglucarate dehydratase: AD017_12200.
  L-Xylulose <=> L-Xylulose 1-phosphate. ATP + L-Xylulose <=> ADP + L-Xylulose 1-phosphate (R01902, EC 2.7.1.5). Catalysed by rhamnulokinase: AD017_18340.
  O-Succinyl-L-homoserine <=> 2-Oxobutanoate. O-Succinyl-L-homoserine + H2O <=> 2-Oxobutanoate + Succinate + Ammonia (R00999, EC 2.5.1.48). Catalysed by cystathionine gamma-synthase: AD017_09455.
  O-Succinyl-L-homoserine <=> L-Homocysteine. O-Succinyl-L-homoserine + Hydrogen sulfide <=> L-Homocysteine + Succinate (R01288, EC 2.5.1.48). Catalysed by cystathionine gamma-synthase: AD017_09455.
  Toluate <=> cis-1,2-Dihydroxy-4-methylcyclohexa-3,5-diene-1-carboxylate. Toluate + Oxygen + NADPH + H+ <=> cis-1,2-Dihydroxy-4-methylcyclohexa-3,5-diene-1-carboxylate + NADP+ (R05291, EC 1.14.12.-). Catalysed by benzoate/toluate 1,2-dioxygenase subunit alpha: AD017_00305; benzoate/toluate 1,2-dioxygenase subunit beta: AD017_00300; benzoate/toluate 1,2-dioxygenase reductase component: AD017_00295.
  Indole-3-acetaldehyde <=> Indole-3-acetate. Indole-3-acetaldehyde + NAD+ + H2O <=> Indole-3-acetate + NADH + H+ (R02678, EC 1.2.1.3). Catalysed by aldehyde dehydrogenase (NAD+): AD017_07990, AD017_08060, AD017_11970, AD017_19910, AD017_20345, AD017_26875, AD017_27485, AD017_28395, AD017_30300.
  (Indol-3-yl)acetamide <=> Indole-3-acetate. (Indol-3-yl)acetamide + H2O <=> Indole-3-acetate + Ammonia (R03096, EC 3.5.1.4). Catalysed by amidase: AD017_07095, AD017_12120, AD017_15415, AD017_16840, AD017_24865, AD017_26950, AD017_32250, AD017_32870.
  (Indol-3-yl)acetamide <=> 3-Indoleacetonitrile. (Indol-3-yl)acetamide <=> 3-Indoleacetonitrile + H2O (R04020, EC 4.2.1.84). Catalysed by nitrile hydratase subunit alpha: AD017_09655, AD017_21890, AD017_26970; nitrile hydratase subunit beta: AD017_09660, AD017_21885, AD017_26965.
  Phenylacetyl-CoA <=> Phenylacetic acid. Phenylacetyl-CoA + H2O <=> Phenylacetic acid + CoA (R09840, EC 3.1.2.-). Catalysed by acyl-CoA thioesterase: AD017_13655.
  3-Oxoadipate <=> 2-Maleylacetate. 3-Oxoadipate + NAD+ <=> 2-Maleylacetate + NADH + H+ (R02988, EC 1.3.1.32). Catalysed by maleylacetate reductase: AD017_04165.
  3-Oxoadipate <=> 2-Maleylacetate. 3-Oxoadipate + NADP+ <=> 2-Maleylacetate + NADPH + H+ (R02989, EC 1.3.1.32). Catalysed by maleylacetate reductase: AD017_04165.
  3,4-Dihydroxyphenylacetaldehyde <=> 3,4-Dihydroxyphenylacetate. 3,4-Dihydroxyphenylacetaldehyde + NAD+ + H2O <=> 3,4-Dihydroxyphenylacetate + NADH + H+ (R03300, EC 1.2.1.39). Catalysed by phenylacetaldehyde dehydrogenase: AD017_32245.
  L-Formylkynurenine <=> Formylanthranilate. L-Formylkynurenine + H2O <=> Formylanthranilate + L-Alanine (R03936, EC 3.7.1.3). Catalysed by kynureninase: AD017_06800.
  Anthranilate <=> L-Kynurenine. L-Kynurenine + H2O <=> Anthranilate + L-Alanine (R00987, EC 3.7.1.3). Catalysed by kynureninase: AD017_06800.
  3-Hydroxyanthranilate <=> Cinnavalininate. 2 3-Hydroxyanthranilate + 4 Oxygen <=> Cinnavalininate + 2 Superoxide + 2 Hydrogen peroxide + 2 H+ (R02670, EC 1.11.1.21, 1.11.1.6). Catalysed by catalase: AD017_11635; catalase-peroxidase: AD017_00570, AD017_18555.
  Nicotinate D-ribonucleotide <=> Nicotinate. Nicotinate D-ribonucleotide + Diphosphate + ADP + Orthophosphate <=> Nicotinate + 5-Phospho-alpha-D-ribose 1-diphosphate + ATP + H2O + H+ (R01724, EC 6.3.4.21). Catalysed by nicotinate phosphoribosyltransferase: AD017_07260.
  Nicotinate <=> Nicotinamide. Nicotinamide + H2O <=> Nicotinate + Ammonia (R01268, EC 3.5.1.19). Catalysed by nicotinamidase/pyrazinamidase: AD017_07265.
  Nicotinate D-ribonucleotide <=> Deamino-NAD+. Deamino-NAD+ + H2O <=> AMP + Nicotinate D-ribonucleotide (R03004, EC 3.6.1.22). Catalysed by NAD+ diphosphatase: AD017_08495.
  Nicotinate D-ribonucleotide <=> Nicotinate D-ribonucleoside. Nicotinate D-ribonucleotide + H2O <=> Nicotinate D-ribonucleoside + Orthophosphate (R03346, EC 3.1.3.5). Catalysed by 5'-nucleotidase: AD017_07245; 5'-nucleotidase: AD017_19970; 5'/3'-nucleotidase: AD017_14860.
  Nicotinate D-ribonucleoside <=> Nicotinate. Nicotinate D-ribonucleoside + Orthophosphate <=> Nicotinate + alpha-D-Ribose 1-phosphate + H+ (R02295, EC 2.4.2.1). Catalysed by purine-nucleoside phosphorylase: AD017_17890.
  NAD+ <=> NADP+. ATP + NAD+ <=> ADP + NADP+ (R00104, EC 2.7.1.23). Catalysed by NAD+ kinase: ppnK (AD017_01010), AD017_03810.
  NAD+ <=> NADP+. NADPH + NAD+ <=> NADP+ + NADH (R00112, EC 1.6.1.1). Catalysed by NAD(P) transhydrogenase: AD017_03135.
  NAD+ <=> NADP+. NADPH + NAD+ + H+ <=> NADP+ + NADH + H+ (R13176, EC 7.1.1.1). Catalysed by proton-translocating NAD(P)+ transhydrogenase subunit alpha: AD017_17325, AD017_17330; proton-translocating NAD(P)+ transhydrogenase subunit beta: AD017_17335.
  dGDP <=> dGTP. dGTP + Pyruvate <=> dGDP + Phosphoenolpyruvate (R01858, EC 2.7.1.40). Catalysed by pyruvate kinase: AD017_02490.
  dGDP <=> dGMP. ATP + dGMP <=> ADP + dGDP (R02090, EC 2.7.4.8). Catalysed by guanylate kinase: AD017_24675.
  dCDP <=> dCMP. ATP + dCMP <=> ADP + dCDP (R01665, EC 2.7.4.25). Catalysed by CMP/dCMP kinase: AD017_00935.

This pathway is Metabolic pathways - Pseudonocardia sp. EC080619-01.
KEGG pathway pecq01100
